One subsystem of AGORA 1.03 Achromobacter xylosoxidans NBRC 15126 = ATCC 27061, a genome-scale metabolic model of Achromobacter xylosoxidans NBRC 15126 = ATCC 27061: 20 reactions and 35 genes.

- Aminoacetaldehyde + H2O + NAD+ ⇌ Glycine + 2 H+ + NADH in the cytosol. aldehyde dehydrogenase (aminoacetaldehyde, nad[c]), encoded by g.208127.CDS.28 or g.208127.CDS.2011 or g.208127.CDS.5375 or g.208127.CDS.5981 or g.208127.CDS.2846.
- Acetyl-CoA + Carboxybiotin-carboxyl-carrier protein → Holocarboxylase (biotin covalent bound to Lys residue of apoC) + Malonyl-CoA in the cytosol. Acetyl-CoA:carbon-dioxide ligase (ADP-forming), encoded by g.208127.CDS.1347 and g.208127.CDS.4868.
- CO2 + NADH + Succinyl-CoA → 2-Oxoglutarate + CoA + NAD+ in the cytosol. 2-Oxogluterate synthase, encoded by g.208127.CDS.1112 or g.208127.CDS.1153 or g.208127.CDS.1232.
- D-Glyceraldehyde + H+ + NADH ⇌ Glycerol + NAD+ in the cytosol. alcohol dehydrogenase (glycerol) (EC 1.1.1.21, 1.1.1.72), encoded by g.208127.CDS.259 or g.208127.CDS.5972 or g.208127.CDS.1054 or g.208127.CDS.2015 or g.208127.CDS.4117.
- H2O + (S)-lactaldehyde + NAD+ → 2 H+ + (S)-lactate + NADH in the cytosol. Lactaldehyde Dehydrogenase (EC 1.2.1.22), encoded by g.208127.CDS.4169.
- 2 Ferricytochrome c + (S)-lactate → 2 Ferrocytochrome C + 2 H+ + pyruvate in the cytosol. L-Lactate dehydrogenase, irreversible, encoded by g.208127.CDS.830 or g.208127.CDS.2785 or g.208127.CDS.3876 or g.208127.CDS.1341 or g.208127.CDS.2354 or g.208127.CDS.5117.
- (R)-lactate + NAD+ ⇌ H+ + NADH + pyruvate in the cytosol. D-Lactate Dehydrogenase (EC 1.1.1.28), encoded by g.208127.CDS.3621 or g.208127.CDS.3621.
- H+ + O2 + phosphate + pyruvate → Acetyl phosphate + CO2 + Hydrogen peroxide in the cytosol. pyruvate oxidase, encoded by g.208127.CDS.4996.
- acetate + ATP ⇌ Acetyl phosphate + ADP in the cytosol. acetate kinase (EC 2.7.2.1, 2.7.2.15), encoded by g.208127.CDS.4179.
- Acetyl phosphate + H2O → acetate + H+ + phosphate in the cytosol. acylphosphatase (2) (EC 3.6.1.7), encoded by g.208127.CDS.726.
- Acetyl-CoA + phosphate ⇌ Acetyl phosphate + CoA in the cytosol. phosphotransacetylase (EC 2.3.1.8), encoded by g.208127.CDS.3592 or g.208127.CDS.4309.
- (S)-lactate + Ubiquinone-8 → pyruvate + Ubiquinol-8 in the cytosol. L-Lactate dehydrogenase (ubiquinone) (EC 1.1.2.3), encoded by g.208127.CDS.2354 or g.208127.CDS.5117 or g.208127.CDS.1341 or g.208127.CDS.3876 or g.208127.CDS.830 or g.208127.CDS.2785.
- (S)-lactate + Menaquinone 8 → Menaquinol 8 + pyruvate in the cytosol. L-Lactate dehydrogenase (menaquinone) (EC 1.1.2.3), encoded by g.208127.CDS.5117 or g.208127.CDS.2354 or g.208127.CDS.1341 or g.208127.CDS.2785 or g.208127.CDS.830 or g.208127.CDS.3876.
- (S)-malate(2-) + NADP+ → CO2 + NADPH + pyruvate in the cytosol. Malic Enzyme (NADP) (EC 1.1.1.40), encoded by g.208127.CDS.1891 or g.208127.CDS.5899 or g.208127.CDS.5028.
- Dihydroxyacetone phosphate → methylglyoxal + phosphate in the cytosol. Methylglyoxal Synthase (EC 4.2.3.3), encoded by g.208127.CDS.3210.
- Reduced glutathione + methylglyoxal → (R)-S-lactoylglutathionate(1-) in the cytosol. Lactoylglutathione Lyase (EC 4.4.1.5), encoded by g.208127.CDS.155.
- H2O + (R)-S-lactoylglutathionate(1-) → Reduced glutathione + H+ + (R)-lactate in the cytosol. Hydroxyacylglutathione Hydrolase (EC 3.1.2.6), encoded by g.208127.CDS.254.
- 2 Ferricytochrome c + (R)-lactate → 2 Ferrocytochrome C + 2 H+ + pyruvate in the cytosol. D-Lactate dehydrogenase irreversible, encoded by g.208127.CDS.3621.
- (R)-lactate + Ubiquinone-8 → pyruvate + Ubiquinol-8 in the cytosol. D-lactate dehydrogenase, encoded by g.208127.CDS.3621.
- CO2 + H2O + Phosphoenolpyruvate → H+ + Oxaloacetate + phosphate in the cytosol. phosphoenolpyruvate carboxylase (EC 4.1.1.31), encoded by g.208127.CDS.5136.

Subsystem: Pyruvate metabolism